Model Exported from COBRA Toolbox (hongzhonglu/yeast_GEM_multi_omics_analysis): Amino sugar and nucleotide sugar metabolism
Organism: Saccharomyces cerevisiae S288C
6 reactions and 9 genes.

reaction | equation | compartment | EC | gene rule | PMID
glucosamine-6-phosphate deaminase | alpha-D-glucosamine 6-phosphate + H2O => ammonium + D-fructose 6-phosphate | cytoplasm | - | - | -
UDP-N-acetylglucosamine diphosphorylase | H+ + N-acetyl-alpha-D-glucosamine 1-phosphate + UTP <=> diphosphate + UDP-N-acetyl-alpha-D-glucosamine | cytoplasm | - | QRI1 [YDL103C] | -
chitin synthase | UDP-N-acetyl-alpha-D-glucosamine => chitin + H+ + UDP | cytoplasm | - | CHS3 [YBR023C] or CHS2 [YBR038W] or CHS1 [YNL192W] | -
[1,4-(N-Acetyl-beta-D-glucosaminyl)]n glycanohydrolase | chitin + H2O <=> N-Acetyl-D-glucosamine | cytoplasm | - | CTS2 [YDR371W] or CTS1 [YLR286C] | -
NADH:ferricytochrome-b5 oxidoreductase | NADH + 2 Ferricytochrome b5 <=> H+ + NAD + 2 Ferrocytochrome b5 | cytoplasm | - | CBR1 [YIL043C] or PGA3 [YML125C] | -
NADH-cytochrome b5 reductase 1 (EC 1.6.2.2) (Microsomal cytochrome b reductase) (P35) | NADH + 2 Ferricytochrome b5 <=> H+ + NAD + 2 Ferrocytochrome b5 | cytoplasm | - | CBR1 [YIL043C] or MCR1 [YKL150W] or PGA3 [YML125C] | -